Reactions with no subsystem in Staphylococcus epidermidis VCU105
Subsystem of AGORA2 Staphylococcus epidermidis VCU105, a genome-scale metabolic model of Staphylococcus epidermidis VCU105, version 2.01. It holds 16 reactions and 25 genes.

1. ATP synthase (four protons for one ATP) (ATPS4), EC 3.6.3.14
   ADP [cytosol] + 4 proton [extracellular space] + hydrogenphosphate [cytosol] → ATP [cytosol] + Water [cytosol] + 3 proton [cytosol]
   Genes: SEVCU105_RS00480 and unknown gene and SEVCU105_RS00475 and (EQW00_RS04205 or SEVCU105_RS00490) and SEVCU105_RS00470 and unknown genes and SEVCU105_RS00485

2. cytochrome oxidase bd (ubiquinol-8: 2 protons) (CYTBD), EC 1.10.3.14
   2 proton [cytosol] + 0.5 O2 [cytosol] + Ubiquinol-8 [cytosol] → Water [cytosol] + 2 proton [extracellular space] + Ubiquinone-8 [cytosol]
   Genes: 904328.3.1145_19.peg or 904328.3.1146.peg

3. Fe2 NAD oxidoreductase (FE2DH)
   2 Fe2+ + proton + Nicotinamide adenine dinucleotide ⇌ 2 Fe3+ + Nicotinamide adenine dinucleotide - reduced  (cytosol)
   Genes: SEVCU105_RS00310

4. bio1
   0.0079397 10-Formyltetrahydrofolate + 0.0079397 2-Demethylmenaquinone 8 + 0.0079397 5-Methyltetrahydrofolate + 0.0079397 acyl carrier protein + 0.0018061 Peptidoglycan polymer (n subunits) + 0.0079397 Adenosylcobalamin + 0.0018061 Anteisoheptadecanoyllipoteichoic acid (n=24), linked, unsubstituted + 0.0018061 Anteisoheptadecanoyllipoteichoic acid (n=24), linked, N-acetyl-D-glucosamine + 0.0018061 Anteisoheptadecanoyllipoteichoic acid (n=24), linked, D-alanine substituted + 0.0018061 Anteisoheptadecanoyllipoteichoic acid (n=24), linked, glucose substituted + 0.26756 L-alanine + 0.0079397 S-Adenosyl-L-methionine + 0.1934 L-arginine + 0.14833 L-asparagine + 0.14833 L-aspartate + 41.2914 ATP + 0.0079397 calcium(2+) + 0.0079397 Chloride + 0.0085871 cardiolipin (tetraoctadecanoyl, n-C18:0) + 0.0085871 cardiolipin (14-methyl-hexadecanoyl, anteiso-C17) + 0.0085871 cardiolipin (15-methyl-hexadecanoyl, iso-C17) + 0.0079397 Coenzyme A + 0.0079397 Co2+ + 0.026124 CTP + 0.0079397 Cu2+ + 0.056954 L-cysteine + 0.01825 dATP + 0.008628 dCTP + 0.008628 dGTP + DNA replication + 0.01825 dTTP + 0.0079397 Flavin adenine dinucleotide oxidized + 0.0079397 Fe2+ + 0.0079397 Fe3+ + 0.261 L-glutamine + 0.261 L-glutamate + 0.40933 Glycine + 0.0018061 glycerol teichoic acid (n=45), linked, unsubstituted + 0.0018061 glycerol teichoic acid (n=45), linked, D-ala substituted + 0.0018061 glycerol teichoic acid (n=45), linked, glucose substituted + 0.0079397 Reduced glutathione + 0.042403 GTP + 41.257 proton + 0.081948 L-histidine + 0.0018061 Isoheptadecanoyllipoteichoic acid (n=24), linked, unsubstituted + 0.0018061 Isoheptadecanoyllipoteichoic acid (n=24), linked, N-acetyl-D-glucosamine + 0.0018061 Isoheptadecanoyllipoteichoic acid (n=24), linked, D-alanine substituted + 0.0018061 Isoheptadecanoyllipoteichoic acid (n=24), linked, glucose substituted + 0.27043 L-isoleucine + 0.0079397 potassium + 0.34746 L-leucine + 0.3237 L-lysine + 0.1135 L-methionine + 0.0079397 magnesium + 0.0079397 Mn2+ + 0.0079397 Menaquinone 8 + 0.0079397 Nicotinamide adenine dinucleotide + 0.0079397 Nicotinamide adenine dinucleotide phosphate + 0.0085871 phosphatidylethanolamine (dioctadecanoyl, n-C18:0) + 0.0085871 Phosphatidylethanolamine (14-methyl-hexadecanoyl, anteiso-C17) + 0.0085871 Phosphatidylethanolamine (15-methyl-hexadecanoyl, iso-C17) + 0.0085871 Phosphatidylglycerol (dioctadecanoyl, n-C18:0) + 0.0085871 Phosphatidylglycerol (14-methyl-hexadecanoyl, anteiso-C17) + 0.0085871 Phosphatidylglycerol (15-methyl-hexadecanoyl, iso-C17) + 0.17619 L-phenylalanine + 0.0079397 Protoheme + 0.16103 L-proline + Protein biosynthesis + 0.0079397 Putrescine + 0.0079397 Pyridoxal 5-phosphate + 0.0079397 Ubiquinone-8 + 0.0079397 Riboflavin + RNA transcription + 0.21675 L-serine + 0.0079397 Siroheme + 0.0079397 sulfate + 0.0079397 Spermidine + 0.0018061 Stearoyllipoteichoic acid (n=24), linked, unsubstituted + 0.0018061 Stearoyllipoteichoic acid (n=24), linked, N-acetyl-D-glucosamine + 0.0018061 Stearoyllipoteichoic acid (n=24), linked, D-alanine substituted + 0.0018061 Stearoyllipoteichoic acid (n=24), linked, glucose substituted + 0.0018061 minor teichoic acid (acetylgalactosamine glucose phosphate, n=30) + 0.0079397 5,6,7,8-Tetrahydrofolate + 0.0079397 Thiamine diphosphate + 0.18684 L-threonine + 0.054496 L-tryptophan + 0.11104 L-tyrosine + 0.0018061 Undecaprenyl diphosphate + 0.028225 UTP + 0.30772 L-valine + 0.0079397 Zinc → 0.0072242 Peptidoglycan polymer (n-1 subunits) + 41.257 ADP + 0.0079397 apoprotein + Produced biomass + 0.0079397 Cobinamide + 0.0079397 5,6-Dimethylbenzimidazole + 45.354 Water + 41.2491 hydrogenphosphate + 0.1849 Diphosphate  (cytosol)

5. flavin reductase (NAD) (FLVRx), EC 1.5.1.36, 1.5.1.41
   proton + Nicotinamide adenine dinucleotide - reduced + Riboflavin → Nicotinamide adenine dinucleotide + Reduced riboflavin  (cytosol)
   Genes: SEVCU105_RS04770

6. hydrogenase (ubiquinone-8: 2 protons) (HYD1), EC 1.12.99.6
   Hydrogen [cytosol] + 2 proton [cytosol] + Ubiquinone-8 [cytosol] → 2 proton [extracellular space] + Ubiquinol-8 [cytosol]
   Genes: unknown genes and SEVCU105_RS04885 and unknown genes

7. NADH dehydrogenase (ubiquinone-8 ) (NADH5), EC 1.6.5.3
   proton + Nicotinamide adenine dinucleotide - reduced + Ubiquinone-8 → Nicotinamide adenine dinucleotide + Ubiquinol-8  (cytosol)
   Genes: (WP_002470477.1 or WP_002470483.1 or SEVCU105_RS04215 or SEVCU105_RS04200) or SEVCU105_RS00105

8. NADH dehydrogenase (ubiquinone-8 & 3.5 protons) (NADH6), EC 1.6.5.3
   4.5 proton [cytosol] + Nicotinamide adenine dinucleotide - reduced [cytosol] + Ubiquinone-8 [cytosol] → 3.5 proton [extracellular space] + Nicotinamide adenine dinucleotide [cytosol] + Ubiquinol-8 [cytosol]
   Genes: SEVCU105_RS07980

9. NADH dehydrogenase (demethylmenaquinone-8 & 2.8 protons) (NADH8), EC 1.6.5.3
   2-Demethylmenaquinone 8 [cytosol] + 3.8 proton [cytosol] + Nicotinamide adenine dinucleotide - reduced [cytosol] → 2-Demethylmenaquinol 8 [cytosol] + 2.8 proton [extracellular space] + Nicotinamide adenine dinucleotide [cytosol]
   Genes: SEVCU105_RS07980

10. NADH dehydrogenase (demethylmenaquinone-8 & 0 protons) (NADH9), EC 1.6.5.3
   2-Demethylmenaquinone 8 + proton + Nicotinamide adenine dinucleotide - reduced → 2-Demethylmenaquinol 8 + Nicotinamide adenine dinucleotide  (cytosol)
   Genes: (SEVCU105_RS04200 or SEVCU105_RS04215 or WP_002470483.1 or WP_002470477.1) or SEVCU105_RS00105

11. Nitrate reductase (Ubiquinol-8) (NO3R1), EC 1.7.99.4
   2 proton [cytosol] + Nitrate [cytosol] + Ubiquinol-8 [cytosol] → Water [cytosol] + 2 proton [extracellular space] + Nitrite [cytosol] + Ubiquinone-8 [cytosol]
   Genes: 904328.3.132_3.peg or 904328.3.133_4.peg or 904328.3.134_2.peg or 904328.3.135_1.peg

12. Cytochrome oxidase, proton pump (Menaquinol) (CYOmq), EC 1.10.3.12
   4 proton [cytosol] + Menaquinol 8 [cytosol] + 0.5 O2 [cytosol] → Water [cytosol] + 4 proton [extracellular space] + Menaquinone 8 [cytosol]
   Genes: 904328.3.1171_12.peg or 904328.3.1172_11.peg or 904328.3.1173_9.peg or 904328.3.1174_10.peg

13. NADH dehydrogenase (menaquinone-8 & 0 protons) (NADH10), EC 1.6.5.3
   proton + Menaquinone 8 + Nicotinamide adenine dinucleotide - reduced → Menaquinol 8 + Nicotinamide adenine dinucleotide  (cytosol)
   Genes: (WP_002470477.1 or WP_002470483.1 or SEVCU105_RS04215 or SEVCU105_RS04200) or SEVCU105_RS00105

14. cytochrome oxidase bd (menaquinol-8: 2 protons) (CYTBD2), EC 1.10.3.12
   2 proton [cytosol] + Menaquinol 8 [cytosol] + 0.5 O2 [cytosol] → Water [cytosol] + 2 proton [extracellular space] + Menaquinone 8 [cytosol]
   Genes: 904328.3.1145_19.peg or 904328.3.1146.peg

15. NADH dehydrogenase (menaquinone-8 & 2 protons) (NADH7), EC 1.6.5.3
   3 proton [cytosol] + Menaquinone 8 [cytosol] + Nicotinamide adenine dinucleotide - reduced [cytosol] → 2 proton [extracellular space] + Menaquinol 8 [cytosol] + Nicotinamide adenine dinucleotide [cytosol]
   Genes: SEVCU105_RS07980

16. Nitrate reductase (Menaquinol-8) (NO3R2), EC 1.7.99.4
   2 proton [cytosol] + Menaquinol 8 [cytosol] + Nitrate [cytosol] → Water [cytosol] + 2 proton [extracellular space] + Menaquinone 8 [cytosol] + Nitrite [cytosol]
   Genes: 904328.3.132_3.peg or 904328.3.133_4.peg or 904328.3.134_2.peg or 904328.3.135_1.peg

Genes: SEVCU105_RS00480, SEVCU105_RS00475, EQW00_RS04205, SEVCU105_RS00490, SEVCU105_RS00470, SEVCU105_RS00485, 904328.3.1171_12.peg, 904328.3.1172_11.peg, 904328.3.1173_9.peg, 904328.3.1174_10.peg, 904328.3.1145_19.peg, 904328.3.1146.peg, SEVCU105_RS00310, SEVCU105_RS04770, SEVCU105_RS04885, WP_002470477.1, WP_002470483.1, SEVCU105_RS04215, SEVCU105_RS04200, SEVCU105_RS00105, SEVCU105_RS07980, 904328.3.132_3.peg, 904328.3.133_4.peg, 904328.3.134_2.peg, 904328.3.135_1.peg